Pentose phosphate pathway in Bifidobacterium breve JCM 7017
Subsystem of AGORA2 Bifidobacterium breve JCM 7017, a genome-scale metabolic model of Bifidobacterium breve JCM 7017, version 2.01. It holds 17 reactions and 17 genes.

1. Deoxyribokinase, EC 2.7.1.15
   ATP + 2-deoxy-D-ribose → 2-deoxy-D-ribose 5-phosphate(2-) + ADP + H+  (cytosol)
   Genes: B7017_RS08410 or B7017_RS06950 or B7017_RS05710

2. Sedoheptulose 1,7-bisphosphate D-glyceraldehyde-3-phosphate-lyase, EC 4.1.2.13
   Sedoheptulose 1,7-bisphosphate ⇌ Dihydroxyacetone phosphate + D-Erythrose 4-phosphate  (cytosol)
   Genes: B7017_RS00515

3. Transaldolase, EC 2.2.1.2
   Glyceraldehyde 3-phosphate + Sedoheptulose 7-phosphate ⇌ D-Erythrose 4-phosphate + D-Fructose 6-phosphate  (cytosol)
   Genes: B7017_RS04970

4. Transketolase, EC 2.2.1.1
   D-Erythrose 4-phosphate + D-xylulose 5-phosphate(2-) ⇌ D-Fructose 6-phosphate + Glyceraldehyde 3-phosphate  (cytosol)
   Genes: B7017_RS04965

5. Transketolase, EC 2.2.1.1
   alpha-D-Ribose 5-phosphate + D-xylulose 5-phosphate(2-) ⇌ Glyceraldehyde 3-phosphate + Sedoheptulose 7-phosphate  (cytosol)
   Genes: B7017_RS04965

6. beta-D-Glucose-6-phosphateNADP+ 1-oxoreductase, EC 1.1.1.49
   beta-D-glucose 6-phosphate + NADP+ ⇌ 6-phospho-D-glucono-1,5-lactone + H+ + NADPH  (cytosol)
   Genes: B7017_RS01075

7. 6-Phosphogluconolactonase, EC 3.1.1.31
   6-phospho-D-glucono-1,5-lactone + H2O → 6-Phospho-D-gluconate + H+  (cytosol)
   Genes: B7017_RS01065

8. Phosphogluconate Dehydrogenase, EC 1.1.1.351, 1.1.1.44
   6-Phospho-D-gluconate + NADP+ → CO2 + NADPH + D-ribulose 5-phosphate(2-)  (cytosol)
   Genes: B7017_RS01060

9. Ribulose 5-Phosphate 3-Epimerase, EC 5.1.3.1
   D-ribulose 5-phosphate(2-) ⇌ D-xylulose 5-phosphate(2-)  (cytosol)
   Genes: B7017_RS04745 or B7017_RS06790

10. D-Xylulose 5-phosphate D-glyceraldehyde-3-phosphate-lyase, EC 4.1.2.22
   phosphate + D-xylulose 5-phosphate(2-) → Acetyl phosphate + Glyceraldehyde 3-phosphate + H2O  (cytosol)
   Genes: B7017_RS03760

11. Ribose-5-Phosphate Isomerase, EC 5.3.1.6
   alpha-D-Ribose 5-phosphate ⇌ D-ribulose 5-phosphate(2-)  (cytosol)
   Genes: B7017_RS07860

12. phosphogluconate dehydrogenase, NAD-dependent
   6-Phospho-D-gluconate + NAD+ → CO2 + NADH + D-ribulose 5-phosphate(2-)  (cytosol)
   Genes: B7017_RS01060

13. glucose 6-phosphate dehydrogenase
   D-Glucose 6-phosphate + NADP+ → 6-phospho-D-glucono-1,5-lactone + H+ + NADPH  (cytosol)
   Genes: B7017_RS01075

14. Ribokinase, EC 2.7.1.15
   ATP + D-ribose → ADP + H+ + alpha-D-Ribose 5-phosphate  (cytosol)
   Genes: B7017_RS08410 or B7017_RS06950 or B7017_RS05710

15. Phosphoribosylpyrophosphate Synthetase, EC 2.7.6.1
   ATP + alpha-D-Ribose 5-phosphate ⇌ AMP + H+ + 5-Phospho-alpha-D-ribose 1-diphosphate  (cytosol)
   Genes: B7017_RS01160 or B7017_RS03745

16. Xylitol Dehydrogenase (D-Xyulose-Forming), EC 1.1.1.9
   NAD+ + xylitol ⇌ H+ + NADH + D-xylulose  (cytosol)
   Genes: B7017_RS08095

17. Xylulokinase, EC 2.7.1.17
   ATP + D-xylulose → ADP + H+ + D-xylulose 5-phosphate(2-)  (cytosol)
   Genes: B7017_RS08865

Genes: B7017_RS08410, B7017_RS06950, B7017_RS05710, B7017_RS00515, B7017_RS01075, B7017_RS01060, B7017_RS01065, B7017_RS01160, B7017_RS03745, B7017_RS04745, B7017_RS06790, B7017_RS07860, B7017_RS04970, B7017_RS04965, B7017_RS03760, B7017_RS08865, B7017_RS08095